FSW8-bin-3_model_KBase_model (celawson87/reverseEcology): Glycine, serine and threonine metabolism
Organism: an organism or community that the file does not name
18 reactions and 30 genes.
The model file names no subsystems; reactions are grouped by the subsystem or pathway that their identifiers have in BiGG, VMH, KEGG or MetaCyc, so a group may be only a fragment of its pathway.

- ATP + L-Aspartate <=> ADP + 4-Phospho-L-aspartate in the cytosol_0. ATP:L-aspartate 4-phosphotransferase (EC 2.7.2.4), encoded by ((FSW8-bin-3.genome.CDS.2691 or FSW8-bin-3.genome.CDS.2690)) or ((FSW8-bin-3.genome.CDS.2919)).
- NADPH + H+ + 4-Phospho-L-aspartate => NADP + Phosphate + L-Aspartate4-semialdehyde in the cytosol_0. L-Aspartate-4-semialdehyde:NADP+ oxidoreductase (phosphorylating) (EC 1.2.1.11), encoded by ((FSW8-bin-3.genome.CDS.2692 or FSW8-bin-3.genome.CDS.2038)) or ((FSW8-bin-3.genome.CDS.2692 or FSW8-bin-3.genome.CDS.2038)).
- NAD + L-Homoserine <=> NADH + H+ + L-Aspartate4-semialdehyde in the cytosol_0. L-Homoserine:NAD+ oxidoreductase (EC 1.1.1.3), encoded by ((FSW8-bin-3.genome.CDS.2708 or FSW8-bin-3.genome.CDS.2707)) or ((FSW8-bin-3.genome.CDS.2708 or FSW8-bin-3.genome.CDS.2707)).
- NADP + L-Homoserine <=> NADPH + H+ + L-Aspartate4-semialdehyde in the cytosol_0. L-Homoserine:NADP+ oxidoreductase (EC 1.1.1.3), encoded by ((FSW8-bin-3.genome.CDS.2708 or FSW8-bin-3.genome.CDS.2707)) or ((FSW8-bin-3.genome.CDS.2708 or FSW8-bin-3.genome.CDS.2707)).
- ATP + L-Homoserine <=> ADP + H+ + O-Phospho-L-homoserine in the cytosol_0. ATP:L-homoserine O-phosphotransferase (EC 2.7.1.39), encoded by FSW8-bin-3.genome.CDS.2932.
- H2O + O-Phospho-L-homoserine => Phosphate + L-Threonine in the cytosol_0. O phospho L homoserine phosphate lyase adding waterL threonine forming (EC 4.2.3.1, 4.2.99.2), encoded by FSW8-bin-3.genome.CDS.2931.
- L-Threonine <=> Glycine + Acetaldehyde in the cytosol_0. L threonine acetaldehyde lyase glycine forming (EC 4.1.2.5), encoded by FSW8-bin-3.genome.CDS.3072.
- H2O + Glycine + 5-10-Methylenetetrahydrofolate <=> L-Serine + Tetrahydrofolate in the cytosol_0. 5,10-Methylenetetrahydrofolate:glycine hydroxymethyltransferase (EC 2.1.2.1), encoded by FSW8-bin-3.genome.CDS.2569 or FSW8-bin-3.genome.CDS.1779.
- L-Serine + Indoleglycerol phosphate => H2O + L-Tryptophan + Glyceraldehyde3-phosphate in the cytosol_0. L serine hydro lyase adding 1 C indol 3 ylglycerol 3 phosphate L tryptophan and glyceraldehyde 3 phosphate forming (EC 4.2.1.20), encoded by (FSW8-bin-3.genome.CDS.2888) and (FSW8-bin-3.genome.CDS.2887).
- Tetrahydrofolate + S-Aminomethyldihydrolipoylprotein => NH3 + 5-10-Methylenetetrahydrofolate + Dihydrolipolprotein in the cytosol_0. S aminomethyldihydrolipoylprotein 6S tetrahydrofolate aminomethyltransferase ammonia forming (EC 2.1.2.10), encoded by ((FSW8-bin-3.genome.CDS.2478) and (FSW8-bin-3.genome.CDS.1181 or FSW8-bin-3.genome.CDS.2775)) or ((FSW8-bin-3.genome.CDS.1866)).
- NAD + Dihydrolipolprotein <=> NADH + H+ + Lipoylprotein in the cytosol_0. dihydrolipoylprotein:NAD+ oxidoreductase (EC 1.8.1.4), encoded by ((FSW8-bin-3.genome.CDS.2473 or FSW8-bin-3.genome.CDS.2474) and (FSW8-bin-3.genome.CDS.2478)) or ((FSW8-bin-3.genome.CDS.2478)).
- Glycine + H+ + Lipoylprotein => CO2 + S-Aminomethyldihydrolipoylprotein in the cytosol_0. glycine lipoylprotein oxidoreductase decarboxylating and acceptor aminomethylating (EC 1.4.4.2), encoded by FSW8-bin-3.genome.CDS.2474 or FSW8-bin-3.genome.CDS.2473.
- Glycine + L-Arginine <=> Ornithine + Glycocyamine in the cytosol_0. L-Arginine:glycine amidinotransferase (EC 2.1.4.1), encoded by FSW8-bin-3.genome.CDS.2720.
- H2O + phosphoserine => Phosphate + L-Serine in the cytosol_0. O phospho L serine phosphohydrolase (EC 3.1.3.3), encoded by FSW8-bin-3.genome.CDS.2306 or FSW8-bin-3.genome.CDS.2215.
- NADP + Choline <=> NADPH + H+ + Betaine aldehyde in the cytosol_0. rxn12191 (EC 1.1.1.-, 1.1.1.1), encoded by FSW8-bin-3.genome.CDS.2110 or FSW8-bin-3.genome.CDS.2301 or FSW8-bin-3.genome.CDS.2238.
- NAD + Choline <=> NADH + H+ + Betaine aldehyde in the cytosol_0. choline dehydrogenase (EC 1.1.1.1), encoded by FSW8-bin-3.genome.CDS.2301 or FSW8-bin-3.genome.CDS.2238 or FSW8-bin-3.genome.CDS.2110.
- NAD + 3-Phosphoglycerate <=> NADH + H+ + 3-Phosphonooxypyruvate in the cytosol_0. 3-Phospho-D-glycerate:NAD+ 2-oxidoreductase (EC 1.1.1.95), encoded by FSW8-bin-3.genome.CDS.2518 or FSW8-bin-3.genome.CDS.1675 or FSW8-bin-3.genome.CDS.1874.
- 2-Oxoglutarate + phosphoserine <=> L-Glutamate + 3-Phosphonooxypyruvate in the cytosol_0. 3-Phosphoserine:2-oxoglutarate aminotransferase (EC 2.6.1.52), encoded by FSW8-bin-3.genome.CDS.2328.